Pathway: Degradation of aromatic compounds - Bifidobacterium lemurum
KEGG pathway blem01220
Organism: Bifidobacterium lemurum (Prokaryotes > Bacteria > Actinomycetota > Bifidobacterium)
The steps and any description are KEGG's general ones. This genome's genes are matched to them by orthology.
Class: Pathway map

[Reactions]
Acetaldehyde => Acetyl-CoA. Acetaldehyde + CoA + NAD+ <=> Acetyl-CoA + NADH + H+ (R00228, EC 1.2.1.10). Catalysed by acetaldehyde dehydrogenase / alcohol dehydrogenase: adhE (BL8807_06280), adhE (BL8807_11375).
2-Carboxy-2,5-dihydro-5-oxofuran-2-acetate => 2-Oxo-2,3-dihydrofuran-5-acetate. 2-Carboxy-2,5-dihydro-5-oxofuran-2-acetate <=> 2-Oxo-2,3-dihydrofuran-5-acetate + CO2 (R03470, EC 4.1.1.44). Catalysed by 4-carboxymuconolactone decarboxylase: BL8807_09940.
1-Hydroxymethylnaphthalene => 1-Naphthaldehyde. 1-Hydroxymethylnaphthalene + NAD+ <=> 1-Naphthaldehyde + NADH + H+ (R06917, EC 1.1.1.1). Catalysed by acetaldehyde dehydrogenase / alcohol dehydrogenase: adhE.
(2-Naphthyl)methanol => 2-Naphthaldehyde. (2-Naphthyl)methanol + NAD+ <=> 2-Naphthaldehyde + NADH + H+ (R06927, EC 1.1.1.1). Catalysed by acetaldehyde dehydrogenase / alcohol dehydrogenase: adhE.
